Glutathione metabolism in Lacticaseibacillus rhamnosus
Subsystem of Lactobacillus rhamnosus strain 214_LRHA (Tjmoutinho/Lactobacillus), a genome-scale metabolic model of Lacticaseibacillus rhamnosus. It holds 5 reactions and 6 genes.
The model file names no subsystems; reactions are grouped by the subsystem or pathway that their identifiers have in BiGG, VMH, KEGG or MetaCyc, so a group may be only a fragment of its pathway.

1. L-cysteinylglycine dipeptidase, EC 3.4.11.1, 3.4.11.2, 3.4.11.23
   H2O + Cys-Gly ⇌ Glycine + L-Cysteine  (cytosol)
   Genes: 47715__SBML_DOTfSBML_DOT__peg_._366 or (47715__SBML_DOTfSBML_DOT__peg_._1755 or 47715__SBML_DOTfSBML_DOT__peg_._2694)

2. L-Glutamate:L-cysteine gamma-ligase (ADP-forming), EC 6.3.2.2
   ATP + L-Glutamate + L-Cysteine → ADP + Phosphate + H+ + gamma-Glutamylcysteine  (cytosol)
   Genes: 47715__SBML_DOTfSBML_DOT__peg_._2166

3. glutathione gamma-glutamylaminopeptidase, EC 2.3.2.2, 3.4.19.13
   L-Glutamate + Cys-Gly → H2O + GSH  (cytosol)

4. Glutathione:hydrogen-peroxide oxidoreductase, EC 1.11.1.9
   H2O2 + 2 GSH → 2 H2O + Oxidized glutathione  (cytosol)
   Genes: 47715__SBML_DOTfSBML_DOT__peg_._894 or 47715__SBML_DOTfSBML_DOT__peg_._894

5. Thiosulfate:thiol sulfurtransferase, EC 2.8.1.3
   2 GSH + H2S2O3 ⇌ H+ + Sulfite + Oxidized glutathione + H2S  (cytosol)
   Genes: 47715__SBML_DOTfSBML_DOT__peg_._1764

Genes: 47715__SBML_DOTfSBML_DOT__peg_._2166, 47715__SBML_DOTfSBML_DOT__peg_._366, 47715__SBML_DOTfSBML_DOT__peg_._1755, 47715__SBML_DOTfSBML_DOT__peg_._2694, 47715__SBML_DOTfSBML_DOT__peg_._894, 47715__SBML_DOTfSBML_DOT__peg_._1764